Glycine, serine and threonine metabolism - Mycoplasma leachii 99/014/6
KEGG pathway mlh00260
Organism: Mycoplasma leachii 99/014/6 (Prokaryotes > Bacteria > Mycoplasmatota > Mycoplasma)
Derived from the reference map by orthology, which does not show that the pathway is active here.
Class: Metabolism > Amino acid metabolism

Reactions
- Glycine <=> L-Serine. 5,10-Methylenetetrahydrofolate + Glycine + H2O <=> Tetrahydrofolate + L-Serine (R00945, EC 2.1.2.1). Catalysed by glycine hydroxymethyltransferase: glyA (MLEA_000890).
- L-Serine => Pyruvate. L-Serine <=> Pyruvate + Ammonia (R00220, EC 4.3.1.19). Catalysed by threonine dehydratase: ilvA (MLEA_003750).
- Dihydrolipoylprotein => Lipoylprotein. Dihydrolipoylprotein + NAD+ <=> Lipoylprotein + NADH + H+ (R03815, EC 1.8.1.4). Catalysed by dihydrolipoyl dehydrogenase: MLEA_002430, pdhD (MLEA_004810).
- L-Threonine => 2-Oxobutanoate. L-Threonine <=> 2-Oxobutanoate + Ammonia (R00996, EC 4.3.1.19). Catalysed by threonine dehydratase: ilvA.
- 2-Phospho-D-glycerate <=> 3-Phospho-D-glycerate (R01518, EC 5.4.2.12). Catalysed by 2,3-bisphosphoglycerate-independent phosphoglycerate mutase: gpmI (MLEA_007420).
